Novobiocin biosynthesis - Acidovorax sp. RAC01
KEGG pathway acra00401
Organism: Acidovorax sp. RAC01 (Prokaryotes > Bacteria > Betaproteobacteria > Acidovorax)
Derived from the reference map by orthology, which does not show that the pathway is active here.
Class: Metabolism > Biosynthesis of other secondary metabolites

## Reactions
  L-Tyrosine <=> 3-(4-Hydroxyphenyl)pyruvate. L-Tyrosine + 2-Oxoglutarate <=> 3-(4-Hydroxyphenyl)pyruvate + L-Glutamate (R00734, EC 2.6.1.57, 2.6.1.9). Catalysed by histidinol-phosphate aminotransferase: BSY15_10, hisC (BSY15_735); aromatic-amino-acid transaminase: BSY15_3662.
  Prephenate => 3-(4-Hydroxyphenyl)pyruvate. Prephenate + NAD+ <=> 3-(4-Hydroxyphenyl)pyruvate + CO2 + NADH + H+ (R01728, EC 1.3.1.12). Catalysed by prephenate dehydrogenase: BSY15_3153.
